59842.0 (lanl/friendlyNets): Biotin metabolism
Organism: Paenibacillus chondroitinus
6 reactions and 4 genes.
The model file names no subsystems; reactions are grouped by the subsystem or pathway that their identifiers have in BiGG, VMH, KEGG or MetaCyc, so a group may be only a fragment of its pathway.

1. Biotin:CoA ligase (AMP-forming), EC 6.2.1.11, 6.3.4.10, 6.3.4.11
   BIOT + ATP → PPi + Biotinyl-5-AMP  (cytosol)
   Genes: WP_127451439.1

2. Biotinyl-5'-AMP:apo-[carboxylase] ligase (AMP-forming), EC 6.3.4.10, 6.3.4.11, 6.3.4.15
   Biotinyl-5-AMP + Apo-[carboxylase] ⇌ AMP + H+ + Holo-[carboxylase]  (cytosol)
   Genes: WP_127451439.1

3. 6-Carboxyhexanoyl-CoA:L-alanine C-carboxyhexanoyltransferase (decarboxylating), EC 2.3.1.47
   Pimeloyl-CoA + L-Alanine + H+ → CoA + CO2 + 8-Amino-7-oxononanoate  (cytosol)
   Genes: WP_246069308.1

4. S-Adenosyl-L-methionine:8-amino-7-oxononanoate aminotransferase, EC 2.6.1.62
   8-Amino-7-oxononanoate + S-Adenosyl-L-methionine ⇌ 7-8-Diaminononanoate + S-Adenosyl-4-methylthio-2-oxobutanoate  (cytosol)
   Genes: WP_127457795.1

5. 7,8-Diaminononanoate:carbon-dioxide cyclo-ligase, EC 6.3.3.3
   ATP + CO2 + 7-8-Diaminononanoate → Dethiobiotin + ADP + Phosphate + 3 H+  (cytosol)
   Genes: WP_127457796.1

6. RXN-11484, EC 2.3.1.47
   7-Hydroxy-7-oxoheptanoyl-[acyl-carrier protein] + L-Alanine + H+ → CO2 + 8-Amino-7-oxononanoate + ACP  (cytosol)
   Genes: WP_246069308.1